AGORA 1.03 Enterococcus caccae ATCC BAA-1240: Fatty acid synthesis
Organism: Enterococcus caccae ATCC BAA-1240
113 reactions and 7 genes.

reaction | equation | compartment | EC | gene rule | PMID
3-hydroxyacyl-[acyl-carrier-protein] dehydratase (n-C12:1) | (R)-3-hydroxy-cis-dodec-5-enoyl-[acyl-carrier protein] => H2O + trans-3-cis-5-dodecenoyl-[acyl-carrier protein] | cytosol | 4.2.1.61 | - | -
enoyl-[acyl-carrier-protein] reductase (NADH) (n-C12:1) | H+ + NADH + trans-3-cis-5-dodecenoyl-[acyl-carrier protein] => cis-dodec-5-enoyl-[acyl-carrier protein] (n-C12:1) + NAD+ | cytosol | 1.3.1.9 | - | -
3-oxoacyl-[acyl-carrier-protein] synthase (n-C14:1) | cis-dodec-5-enoyl-[acyl-carrier protein] (n-C12:1) + H+ + Malonyl-[acyl-carrier protein] => 3-oxo-cis-myristol-7-eoyl-[acyl-carrier protein] + acyl carrier protein + CO2 | cytosol | 2.3.1.41 | - | -
acyl-[acyl-carrier-protein] synthetase  (n-C18:0) | acyl carrier protein + ATP + octadecanoate (n-C18:0) => AMP + Octadecanoyl-ACP (n-C18:0ACP) + Diphosphate | cytosol | 6.2.1.20 | - | -
acyl-[acyl-carrier-protein] synthetase  (n-C12:0) | acyl carrier protein + ATP + laurate => AMP + Dodecanoyl-ACP (n-C12:0ACP) + Diphosphate | cytosol | 6.2.1. | - | -
3-oxoacyl-[acyl-carrier-protein] synthase (n-C14:0) | Dodecanoyl-ACP (n-C12:0ACP) + H+ + Malonyl-[acyl-carrier protein] => 3-Oxotetradecanoyl-[acyl-carrier protein] + acyl carrier protein + CO2 | cytosol | 2.3.1.86 | (g.30368.CDS.2757 or g.30368.CDS.191) and g.30368.CDS.929 | -
3-oxoacyl-[acyl-carrier-protein] reductase (n-C14:0) | 3-Oxotetradecanoyl-[acyl-carrier protein] + H+ + NADPH <=> (R)-3-Hydroxytetradecanoyl-[acyl-carrier protein] + NADP+ | cytosol | 1.1.1.100, 2.3.1.-, 2.3.1.85 | g.30368.CDS.837 or g.30368.CDS.1189 or g.30368.CDS.1651 | -
3-hydroxyacyl-[acyl-carrier-protein] dehydratase (n-C14:0) | (R)-3-Hydroxytetradecanoyl-[acyl-carrier protein] => H2O + trans-Tetradec-2-enoyl-[acyl-carrier protein] | cytosol | 2.3.1.-, 2.3.1.85, 2.3.1.86 | - | -
enoyl-[acyl-carrier-protein] reductase (NADH) (n-C14:0) | H+ + NADH + trans-Tetradec-2-enoyl-[acyl-carrier protein] => Myristoyl-ACP (n-C14:0ACP) + NAD+ | cytosol | 2.3.1.- | g.30368.CDS.2644 | -
3-oxoacyl-[acyl-carrier-protein] synthase (n-C16:0) | H+ + Malonyl-[acyl-carrier protein] + Myristoyl-ACP (n-C14:0ACP) => 3-Oxohexadecanoyl-[acyl-carrier protein] + acyl carrier protein + CO2 | cytosol | 2.3.1.86 | g.30368.CDS.929 and (g.30368.CDS.2757 or g.30368.CDS.191) | -
3-oxoacyl-[acyl-carrier-protein] reductase (n-C16:0) | 3-Oxohexadecanoyl-[acyl-carrier protein] + H+ + NADPH <=> R-3-hydroxypalmitoyl-[acyl-carrier protein] + NADP+ | cytosol | 1.1.1.100, 2.3.1.-, 2.3.1.85 | g.30368.CDS.837 or g.30368.CDS.1189 or g.30368.CDS.1651 | -
3-hydroxyacyl-[acyl-carrier-protein] dehydratase (n-C16:0) | R-3-hydroxypalmitoyl-[acyl-carrier protein] => H2O + trans-Hexadec-2-enoyl-[acyl-carrier protein] | cytosol | 2.3.1.-, 2.3.1.85, 2.3.1.86 | - | -
enoyl-[acyl-carrier-protein] reductase (NADH) (n-C16:0) | H+ + NADH + trans-Hexadec-2-enoyl-[acyl-carrier protein] => NAD+ + Palmitoyl-ACP (n-C16:0ACP) | cytosol | 1.3.1.9 | g.30368.CDS.2644 | -
3-oxoacyl-[acyl-carrier-protein] synthase (n-C18:0) | H+ + Malonyl-[acyl-carrier protein] + Palmitoyl-ACP (n-C16:0ACP) => 3-Oxooctadecanoyl-[acyl-carrier protein] + acyl carrier protein + CO2 | cytosol | 2.3.1.41 | g.30368.CDS.929 and (g.30368.CDS.191 or g.30368.CDS.2757) | -
3-oxoacyl-[acyl-carrier-protein] reductase (n-C18:0) | 3-Oxooctadecanoyl-[acyl-carrier protein] + H+ + NADPH <=> (R)-3-Hydroxyoctadecanoyl-[acyl-carrier protein] + NADP+ | cytosol | 1.1.1.100 | g.30368.CDS.837 or g.30368.CDS.1189 or g.30368.CDS.1651 | -
3-hydroxyacyl-[acyl-carrier-protein] dehydratase (n-C18:0) | (R)-3-Hydroxyoctadecanoyl-[acyl-carrier protein] => H2O + trans-octadec-2-enoyl-[acyl-carrier protein] | cytosol | 2.3.1.-, 4.2.1.-, 4.2.1.61 | - | -
enoyl-[acyl-carrier-protein] reductase (NADH) (n-C18:0) | H+ + NADH + trans-octadec-2-enoyl-[acyl-carrier protein] => NAD+ + Octadecanoyl-ACP (n-C18:0ACP) | cytosol | 1.3.1.9 | g.30368.CDS.2644 | -
3-hydroxy-palmetoyl-ACP synthesis | 2 H+ + Malonyl-[acyl-carrier protein] + Myristoyl-ACP (n-C14:0ACP) + NADPH => R-3-hydroxypalmitoyl-[acyl-carrier protein] + acyl carrier protein + CO2 + NADP+ | cytosol | - | - | -
3-hydroxyacyl-[acyl-carrier-protein] dehydratase (n-C14:1) | (R)-3-hydroxy-cis-myristol-7-eoyl-[acyl-carrier protein] => H2O + trans-3-cis-7-myristoleoyl-[acyl-carrier protein] | cytosol | 4.2.1.61 | - | -
enoyl-[acyl-carrier-protein] reductase (NADH) (n-C14:1) | H+ + NADH + trans-3-cis-7-myristoleoyl-[acyl-carrier protein] => NAD+ + cis-tetradec-7-enoyl-[acyl-carrier protein] (n-C14:1) | cytosol | 1.3.1.9 | - | -
3-oxoacyl-[acyl-carrier-protein] synthase (n-C16:1) | H+ + Malonyl-[acyl-carrier protein] + cis-tetradec-7-enoyl-[acyl-carrier protein] (n-C14:1) => 3-oxo-cis-palm-9-eoyl-[acyl-carrier protein] + acyl carrier protein + CO2 | cytosol | 2.3.1.41 | - | -
3-hydroxyacyl-[acyl-carrier-protein] dehydratase (n-C16:1) | (R)-3-hydroxy-cis-palm-9-eoyl-[acyl-carrier protein] => H2O + trans-3-cis-9-palmitoleoyl-[acyl-carrier protein] | cytosol | 4.2.1.61 | - | -
enoyl-[acyl-carrier-protein] reductase (NADH) (n-C16:1) | H+ + NADH + trans-3-cis-9-palmitoleoyl-[acyl-carrier protein] => cis-hexadec-9-enoyl-[acyl-carrier protein] (n-C16:1) + NAD+ | cytosol | 1.3.1.9 | - | -
3-oxoacyl-[acyl-carrier-protein] synthase (n-C18:1) | H+ + cis-hexadec-9-enoyl-[acyl-carrier protein] (n-C16:1) + Malonyl-[acyl-carrier protein] => 3-oxo-cis-vacc-11-enoyl-[acyl-carrier protein] + acyl carrier protein + CO2 | cytosol | 2.3.1.179 | - | -
3-hydroxyacyl-[acyl-carrier-protein] dehydratase (n-C18:1) | (R)-3-hydroxy-cis-vacc-11-enoyl-[acyl-carrier protein] => H2O + trans-3-cis-11-vacceoyl-[acyl-carrier protein] | cytosol | 4.2.1.61 | - | -
enoyl-[acyl-carrier-protein] reductase (NADH) (n-C18:1) | H+ + NADH + trans-3-cis-11-vacceoyl-[acyl-carrier protein] => NAD+ + cis-octadec-11-enoyl-[acyl-carrier protein] (n-C18:1) | cytosol | 1.3.1.9 | - | -
3-oxoacyl-[acyl-carrier-protein] synthase (n-C12:1) | cis-dec-3-enoyl-[acyl-carrier protein] (n-C10:1) + H+ + Malonyl-[acyl-carrier protein] => 3-oxo-cis-dodec-5-enoyl-[acyl-carrier protein] + acyl carrier protein + CO2 | cytosol | 2.3.1.41 | - | -
2-methylpropionyl-ACPmalonyl-[acyl-carrier-protein] C-acyltransferase (decarboxylating) | 2-methylpropionyl-ACP,isobutyryl-ACP + H+ + Malonyl-[acyl-carrier protein] => 4-methyl-3-oxo-pentanoyl-ACP + acyl carrier protein + CO2 | cytosol | - | (g.30368.CDS.191 or g.30368.CDS.2757) and g.30368.CDS.929 | -
4-methyl-3-oxo-pentanoyl-ACPNADP+ oxidoreductase | 4-methyl-3-oxo-pentanoyl-ACP + H+ + NADPH <=> 4-methyl-3-hydroxy-pentanoyl-ACP + NADP+ | cytosol | - | g.30368.CDS.837 or g.30368.CDS.1651 or g.30368.CDS.1189 | -
3-methylbutanoyl-ACPmalonyl-[acyl-carrier-protein] C-acyltransferase (decarboxylating) | 3-methylbutanoyl-ACP,isovaleryl-ACP + H+ + Malonyl-[acyl-carrier protein] => 5-methyl-3-oxo-hexanoyl-ACP + acyl carrier protein + CO2 | cytosol | - | (g.30368.CDS.2757 or g.30368.CDS.191) and g.30368.CDS.929 | -
5-methyl-3-oxo-hexanoyl-ACPNADP+ oxidoreductase | 5-methyl-3-oxo-hexanoyl-ACP + H+ + NADPH <=> 5-methyl-3-hydroxy-hexanoyl-ACP + NADP+ | cytosol | - | g.30368.CDS.1651 or g.30368.CDS.1189 or g.30368.CDS.837 | -
5-methyl-3-hydroxy-hexanoyl-ACP hydro-lyase | 5-methyl-3-hydroxy-hexanoyl-ACP => 5-methyl-trans-hex-2-enoyl-ACP + H2O | cytosol | - | unknown gene | -
5-methyl-trans-hex-2-enoyl-ACPNAD+ oxidoreductase (A-specific) | 5-methyl-trans-hex-2-enoyl-ACP + H+ + NADH => 5-methyl-hexanoyl-ACP + NAD+ | cytosol | - | g.30368.CDS.2644 | -
5-methyl-hexanoyl-ACPmalonyl-[acyl-carrier-protein] C-acyltransferase (decarboxylating) | 5-methyl-hexanoyl-ACP + H+ + Malonyl-[acyl-carrier protein] => 7-methyl-3-oxo-octanoyl-ACP + acyl carrier protein + CO2 | cytosol | - | g.30368.CDS.929 and (g.30368.CDS.2757 or g.30368.CDS.191) | -
7-methyl-3-oxo-octanoyl-ACPNADP+ oxidoreductase | 7-methyl-3-oxo-octanoyl-ACP + H+ + NADPH <=> 7-methyl-3-hydroxy-octanoyl-ACP + NADP+ | cytosol | - | g.30368.CDS.1189 or g.30368.CDS.1651 or g.30368.CDS.837 | -
7-methyl-3-hydroxy-octanoyl-ACP hydro-lyase | 7-methyl-3-hydroxy-octanoyl-ACP => 7-methyl-trans-oct-2-enoyl-ACP + H2O | cytosol | - | unknown gene | -
7-methyl-trans-oct-2-enoyl-ACPNAD+ oxidoreductase (A-specific) | 7-methyl-trans-oct-2-enoyl-ACP + H+ + NADH => 7-methyl-octanoyl-ACP + NAD+ | cytosol | - | g.30368.CDS.2644 | -
7-methyl-octanoyl-ACPmalonyl-[acyl-carrier-protein] C-acyltransferase (decarboxylating) | 7-methyl-octanoyl-ACP + H+ + Malonyl-[acyl-carrier protein] => 9-methyl-3-oxo-decanoyl-ACP + acyl carrier protein + CO2 | cytosol | - | g.30368.CDS.929 and (g.30368.CDS.2757 or g.30368.CDS.191) | -
9-methyl-3-oxo-decanoyl-ACPNADP+ oxidoreductase | 9-methyl-3-oxo-decanoyl-ACP + H+ + NADPH <=> 9-methyl-3-hydroxy-decanoyl-ACP + NADP+ | cytosol | - | g.30368.CDS.837 or g.30368.CDS.1651 or g.30368.CDS.1189 | -
9-methyl-3-hydroxy-decanoyl-ACP hydro-lyase | 9-methyl-3-hydroxy-decanoyl-ACP => 9-methyl-trans-dec-2-enoyl-ACP + H2O | cytosol | - | unknown gene | -
9-methyl-trans-dec-2-enoyl-ACPNAD+ oxidoreductase (A-specific) | 9-methyl-trans-dec-2-enoyl-ACP + H+ + NADH => 9-methyl-decanoyl-ACP + NAD+ | cytosol | - | g.30368.CDS.2644 | -
9-methyl-decanoyl-ACPmalonyl-[acyl-carrier-protein] C-acyltransferase (decarboxylating) | 9-methyl-decanoyl-ACP + H+ + Malonyl-[acyl-carrier protein] => 11-methyl-3-oxo-dodecanoyl-ACP + acyl carrier protein + CO2 | cytosol | - | (g.30368.CDS.2757 or g.30368.CDS.191) and g.30368.CDS.929 | -
11-methyl-3-oxo-dodecanoyl-ACPNADP+ oxidoreductase | 11-methyl-3-oxo-dodecanoyl-ACP + H+ + NADPH <=> 11-methyl-3-hydroxy-dodecanoyl-ACP + NADP+ | cytosol | - | g.30368.CDS.837 or g.30368.CDS.1189 or g.30368.CDS.1651 | -
11-methyl-3-hydroxy-dodecanoyl-ACP hydro-lyase | 11-methyl-3-hydroxy-dodecanoyl-ACP => 11-methyl-trans-dodec-2-enoyl-ACP + H2O | cytosol | - | unknown gene | -
11-methyl-trans-dodec-2-enoyl-ACPNAD+ oxidoreductase (A-specific) | 11-methyl-trans-dodec-2-enoyl-ACP + H+ + NADH => 11-methyl-dodecanoyl-ACP + NAD+ | cytosol | - | g.30368.CDS.2644 | -
11-methyl-dodecanoyl-ACPmalonyl-[acyl-carrier-protein] C-acyltransferase (decarboxylating) | 11-methyl-dodecanoyl-ACP + H+ + Malonyl-[acyl-carrier protein] => 13-methyl-3-oxo-tetra-decanoyl-ACP + acyl carrier protein + CO2 | cytosol | - | (g.30368.CDS.191 or g.30368.CDS.2757) and g.30368.CDS.929 | -
13-methyl-3-oxo-tetra-decanoyl-ACPNADP+ oxidoreductase | 13-methyl-3-oxo-tetra-decanoyl-ACP + H+ + NADPH <=> 13-methyl-3-hydroxy-tetra-decanoyl-ACP + NADP+ | cytosol | - | g.30368.CDS.1189 or g.30368.CDS.1651 or g.30368.CDS.837 | -
13-methyl-3-hydroxy-tetra-decanoyl-ACP hydro-lyase | 13-methyl-3-hydroxy-tetra-decanoyl-ACP => 13-methyl-trans-tetra-dec-2-enoyl-ACP + H2O | cytosol | - | unknown gene | -
13-methyl-trans-tetra-dec-2-enoyl-ACPNAD+ oxidoreductase (A-specific) | 13-methyl-trans-tetra-dec-2-enoyl-ACP + H+ + NADH => 13-methyl-tetra-decanoyl-ACP + NAD+ | cytosol | - | g.30368.CDS.2644 | -
13-methyl-tetra-decanoyl-ACPmalonyl-[acyl-carrier-protein] C-acyltransferase (decarboxylating) | 13-methyl-tetra-decanoyl-ACP + H+ + Malonyl-[acyl-carrier protein] => 15-methyl-3-oxo-hexa-decanoyl-ACP + acyl carrier protein + CO2 | cytosol | - | g.30368.CDS.929 and (g.30368.CDS.191 or g.30368.CDS.2757) | -
15-methyl-3-oxo-hexa-decanoyl-ACPNADP+ oxidoreductase | 15-methyl-3-oxo-hexa-decanoyl-ACP + H+ + NADPH <=> 15-methyl-3-hydroxy-hexa-decanoyl-ACP + NADP+ | cytosol | - | g.30368.CDS.1189 or g.30368.CDS.1651 or g.30368.CDS.837 | -
15-methyl-3-hydroxy-hexa-decanoyl-ACP hydro-lyase | 15-methyl-3-hydroxy-hexa-decanoyl-ACP => 15-methyl-trans-hexa-dec-2-enoyl-ACP + H2O | cytosol | - | unknown gene | -
15-methyl-trans-hexa-dec-2-enoyl-ACPNAD+ oxidoreductase (A-specific) | 15-methyl-trans-hexa-dec-2-enoyl-ACP + H+ + NADH => 15-methyl-hexa-decanoyl-ACP + NAD+ | cytosol | - | g.30368.CDS.2644 | -
4-methyl-3-oxo-hexanoyl-ACPmalonyl-[acyl-carrier-protein] C-acyltransferase (decarboxylating) | 2-methylbutanoyl-ACP,2-methylbutyryl-ACP + H+ + Malonyl-[acyl-carrier protein] => 4-methyl-3-oxo-hexanoyl-ACP + acyl carrier protein + CO2 | cytosol | - | g.30368.CDS.929 and (g.30368.CDS.191 or g.30368.CDS.2757) | -
4-methyl-3-oxo-hexanoyl-ACPNADP+ oxidoreductase | 4-methyl-3-oxo-hexanoyl-ACP + H+ + NADPH <=> 4-methyl-3-hydroxy-hexanoyl-ACP + NADP+ | cytosol | - | g.30368.CDS.837 or g.30368.CDS.1189 or g.30368.CDS.1651 | -
4-methyl-3-hydroxy-hexanoyl-ACP hydro-lyase | 4-methyl-3-hydroxy-hexanoyl-ACP => 4-methyl-trans-hex-2-enoyl-ACP + H2O | cytosol | - | unknown gene | -
4-methyl-trans-hex-2-enoyl-ACPNAD+ oxidoreductase (A-specific) | 4-methyl-trans-hex-2-enoyl-ACP + H+ + NADH => 4-methyl-hexanoyl-ACP + NAD+ | cytosol | - | g.30368.CDS.2644 | -
4-methyl-hexanoyl-ACPmalonyl-[acyl-carrier-protein] C-acyltransferase (decarboxylating) | 4-methyl-hexanoyl-ACP + H+ + Malonyl-[acyl-carrier protein] => 6-methyl-3-oxo-octanoyl-ACP + acyl carrier protein + CO2 | cytosol | - | g.30368.CDS.929 and (g.30368.CDS.2757 or g.30368.CDS.191) | -
6-methyl-3-oxo-octanoyl-ACPNADP+ oxidoreductase | 6-methyl-3-oxo-octanoyl-ACP + H+ + NADPH <=> 6-methyl-3-hydroxy-octanoyl-ACP + NADP+ | cytosol | - | g.30368.CDS.837 or g.30368.CDS.1189 or g.30368.CDS.1651 | -
6-methyl-3-hydroxy-octanoyl-ACP hydro-lyase | 6-methyl-3-hydroxy-octanoyl-ACP => 6-methyl-trans-oct-2-enoyl-ACP + H2O | cytosol | - | unknown gene | -
6-methyl-trans-oct-2-enoyl-ACPNAD+ oxidoreductase (A-specific) | 6-methyl-trans-oct-2-enoyl-ACP + H+ + NADH => 6-methyl-octanoyl-ACP + NAD+ | cytosol | - | g.30368.CDS.2644 | -
6-methyl-octanoyl-ACPmalonyl-[acyl-carrier-protein] C-acyltransferase (decarboxylating) | 6-methyl-octanoyl-ACP + H+ + Malonyl-[acyl-carrier protein] => 8-methyl-3-oxo-decanoyl-ACP + acyl carrier protein + CO2 | cytosol | - | (g.30368.CDS.2757 or g.30368.CDS.191) and g.30368.CDS.929 | -
8-methyl-3-oxo-decanoyl-ACPNADP+ oxidoreductase | 8-methyl-3-oxo-decanoyl-ACP + H+ + NADPH <=> 8-methyl-3-hydroxy-decanoyl-ACP + NADP+ | cytosol | - | g.30368.CDS.837 or g.30368.CDS.1651 or g.30368.CDS.1189 | -
8-methyl-3-hydroxy-decanoyl-ACP hydro-lyase | 8-methyl-3-hydroxy-decanoyl-ACP => 8-methyl-trans-dec-2-enoyl-ACP + H2O | cytosol | - | unknown gene | -
8-methyl-trans-dec-2-enoyl-ACPNAD+ oxidoreductase (A-specific) | 8-methyl-trans-dec-2-enoyl-ACP + H+ + NADH => 8-methyl-decanoyl-ACP + NAD+ | cytosol | - | g.30368.CDS.2644 | -
8-methyl-decanoyl-ACPmalonyl-[acyl-carrier-protein] C-acyltransferase (decarboxylating) | 8-methyl-decanoyl-ACP + H+ + Malonyl-[acyl-carrier protein] => 10-methyl-3-oxo-dodecanoyl-ACP + acyl carrier protein + CO2 | cytosol | - | g.30368.CDS.929 and (g.30368.CDS.2757 or g.30368.CDS.191) | -
10-methyl-3-oxo-dodecanoyl-ACPNADP+ oxidoreductase | 10-methyl-3-oxo-dodecanoyl-ACP + H+ + NADPH <=> 10-methyl-3-hydroxy-dodecanoyl-ACP + NADP+ | cytosol | - | g.30368.CDS.1651 or g.30368.CDS.1189 or g.30368.CDS.837 | -
10-methyl-3-hydroxy-dodecanoyl-ACP hydro-lyase | 10-methyl-3-hydroxy-dodecanoyl-ACP => 10-methyl-trans-dodec-2-enoyl-ACP + H2O | cytosol | - | unknown gene | -
10-methyl-trans-dodec-2-enoyl-ACPNAD+ oxidoreductase (A-specific) | 10-methyl-trans-dodec-2-enoyl-ACP + H+ + NADH => 10-methyl-dodecanoyl-ACP + NAD+ | cytosol | - | g.30368.CDS.2644 | -
10-methyl-dodecanoyl-ACPmalonyl-[acyl-carrier-protein] C-acyltransferase (decarboxylating) | 10-methyl-dodecanoyl-ACP + H+ + Malonyl-[acyl-carrier protein] => 12-methyl-3-oxo-tetra-decanoyl-ACP + acyl carrier protein + CO2 | cytosol | - | g.30368.CDS.929 and (g.30368.CDS.2757 or g.30368.CDS.191) | -
12-methyl-3-oxo-tetra-decanoyl-ACPNADP+ oxidoreductase | 12-methyl-3-oxo-tetra-decanoyl-ACP + H+ + NADPH <=> 12-methyl-3-hydroxy-tetra-decanoyl-ACP + NADP+ | cytosol | - | g.30368.CDS.837 or g.30368.CDS.1651 or g.30368.CDS.1189 | -
12-methyl-3-hydroxy-tetra-decanoyl-ACP hydro-lyase | 12-methyl-3-hydroxy-tetra-decanoyl-ACP => 12-methyl-trans-tetra-dec-2-enoyl-ACP + H2O | cytosol | - | unknown gene | -
12-methyl-trans-tetra-dec-2-enoyl-ACPNAD+ oxidoreductase (A-specific) | 12-methyl-trans-tetra-dec-2-enoyl-ACP + H+ + NADH => 12-methyl-tetra-decanoyl-ACP + NAD+ | cytosol | - | g.30368.CDS.2644 | -
12-methyl-tetra-decanoyl-ACPmalonyl-[acyl-carrier-protein] C-acyltransferase (decarboxylating) | 12-methyl-tetra-decanoyl-ACP + H+ + Malonyl-[acyl-carrier protein] => 14-methyl-3-oxo-hexa-decanoyl-ACP + acyl carrier protein + CO2 | cytosol | - | g.30368.CDS.929 and (g.30368.CDS.191 or g.30368.CDS.2757) | -
14-methyl-3-oxo-hexa-decanoyl-ACPNADP+ oxidoreductase | 14-methyl-3-oxo-hexa-decanoyl-ACP + H+ + NADPH <=> 14-methyl-3-hydroxy-hexa-decanoyl-ACP + NADP+ | cytosol | - | g.30368.CDS.1651 or g.30368.CDS.1189 or g.30368.CDS.837 | -
14-methyl-3-hydroxy-hexa-decanoyl-ACP hydro-lyase | 14-methyl-3-hydroxy-hexa-decanoyl-ACP => 14-methyl-trans-hexa-dec-2-enoyl-ACP + H2O | cytosol | - | unknown gene | -
14-methyl-trans-hexa-dec-2-enoyl-ACPNAD+ oxidoreductase (A-specific) | 14-methyl-trans-hexa-dec-2-enoyl-ACP + H+ + NADH => 14-methyl-hexa-decanoyl-ACP + NAD+ | cytosol | - | g.30368.CDS.2644 | -
10-methyl-trans-undec-2-enoyl-ACPNAD+ oxidoreductase (A-specific) | 10-methyl-trans-undec-2-enoyl-ACP + H+ + NADH => 10-methyl-undecanoyl-ACP + NAD+ | cytosol | - | g.30368.CDS.2644 | -
10-methyl-undecanoyl-ACPmalonyl-[acyl-carrier-protein] C-acyltransferase (decarboxylating) | 10-methyl-undecanoyl-ACP + H+ + Malonyl-[acyl-carrier protein] => 12-methyl-3-oxo-tridecanoyl-ACP + acyl carrier protein + CO2 | cytosol | - | g.30368.CDS.929 and (g.30368.CDS.2757 or g.30368.CDS.191) | -
12-methyl-3-oxo-tridecanoyl-ACPNADP+ oxidoreductase | 12-methyl-3-oxo-tridecanoyl-ACP + H+ + NADPH <=> 12-methyl-3-hydroxy-tridecanoyl-ACP + NADP+ | cytosol | - | g.30368.CDS.837 or g.30368.CDS.1651 or g.30368.CDS.1189 | -
12-methyl-trans-tridec-2-enoyl-ACPNAD+ oxidoreductase (A-specific) | 12-methyl-trans-tridec-2-enoyl-ACP + H+ + NADH => 12-methyl-tridecanoyl-ACP + NAD+ | cytosol | - | g.30368.CDS.2644 | -
12-methyl-tridecanoyl-ACPmalonyl-[acyl-carrier-protein] C-acyltransferase (decarboxylating) | 12-methyl-tridecanoyl-ACP + H+ + Malonyl-[acyl-carrier protein] => 14-methyl-3-oxo-pentadecanoyl-ACP + acyl carrier protein + CO2 | cytosol | - | g.30368.CDS.929 and (g.30368.CDS.191 or g.30368.CDS.2757) | -
14-methyl-3-oxo-pentadecanoyl-ACPNADP+ oxidoreductase | 14-methyl-3-oxo-pentadecanoyl-ACP + H+ + NADPH <=> 14-methyl-3-hydroxy-pentadecanoyl-ACP + NADP+ | cytosol | - | g.30368.CDS.837 or g.30368.CDS.1651 or g.30368.CDS.1189 | -
14-methyl-trans-pentadec-2-enoyl-ACPNAD+ oxidoreductase (A-specific) | 14-methyl-trans-pentadec-2-enoyl-ACP + H+ + NADH => 14-methyl-pentadecanoyl-ACP + NAD+ | cytosol | - | g.30368.CDS.2644 | -
4-methyl-trans-pent-2-enoyl-ACPNAD+ oxidoreductase (A-specific) | 4-methyl-trans-pent-2-enoyl-ACP + H+ + NADH => 4-methyl-pentanoyl-ACP + NAD+ | cytosol | - | g.30368.CDS.2644 | -
4-methyl-pentanoyl-ACPmalonyl-[acyl-carrier-protein] C-acyltransferase (decarboxylating) | 4-methyl-pentanoyl-ACP + H+ + Malonyl-[acyl-carrier protein] => 6-methyl-3-oxo-heptanoyl-ACP + acyl carrier protein + CO2 | cytosol | - | g.30368.CDS.929 and (g.30368.CDS.191 or g.30368.CDS.2757) | -
6-methyl-3-oxo-heptanoyl-ACPNADP+ oxidoreductase | 6-methyl-3-oxo-heptanoyl-ACP + H+ + NADPH <=> 6-methyl-3-hydroxy-heptanoyl-ACP + NADP+ | cytosol | - | g.30368.CDS.1189 or g.30368.CDS.1651 or g.30368.CDS.837 | -
6-methyl-trans-hept-2-enoyl-ACPNAD+ oxidoreductase (A-specific) | 6-methyl-trans-hept-2-enoyl-ACP + H+ + NADH => 6-methyl-heptanoyl-ACP + NAD+ | cytosol | - | g.30368.CDS.2644 | -
6-methyl-heptanoyl-ACPmalonyl-[acyl-carrier-protein] C-acyltransferase (decarboxylating) | 6-methyl-heptanoyl-ACP + H+ + Malonyl-[acyl-carrier protein] => 8-methyl-3-oxo-nonanoyl-ACP + acyl carrier protein + CO2 | cytosol | - | g.30368.CDS.929 and (g.30368.CDS.191 or g.30368.CDS.2757) | -
8-methyl-3-oxo-nonanoyl-ACPNADP+ oxidoreductase | 8-methyl-3-oxo-nonanoyl-ACP + H+ + NADPH <=> 8-methyl-3-hydroxy-nonanoyl-ACP + NADP+ | cytosol | - | g.30368.CDS.1651 or g.30368.CDS.1189 or g.30368.CDS.837 | -
8-methyl-trans-non-2-enoyl-ACPNAD+ oxidoreductase (A-specific) | 8-methyl-trans-non-2-enoyl-ACP + H+ + NADH => 8-methyl-nonanoyl-ACP + NAD+ | cytosol | - | g.30368.CDS.2644 | -
8-methyl-nonanoyl-ACPmalonyl-[acyl-carrier-protein] C-acyltransferase (decarboxylating) | 8-methyl-nonanoyl-ACP + H+ + Malonyl-[acyl-carrier protein] => 10-methyl-3-oxo-undecanoyl-ACP + acyl carrier protein + CO2 | cytosol | - | (g.30368.CDS.191 or g.30368.CDS.2757) and g.30368.CDS.929 | -
10-methyl-3-oxo-undecanoyl-ACPNADP+ oxidoreductase | 10-methyl-3-oxo-undecanoyl-ACP + H+ + NADPH <=> 10-methyl-3-hydroxy-undecanoyl-ACP + NADP+ | cytosol | - | g.30368.CDS.837 or g.30368.CDS.1651 or g.30368.CDS.1189 | -
beta-ketoacyl-ACP synthase | Acetyl-ACP + H+ + Malonyl-[acyl-carrier protein] => acyl carrier protein + Acetoacetyl-ACP + CO2 | cytosol | 2.3.1.-, 2.3.1.179, 2.3.1.180 | g.30368.CDS.929 and (g.30368.CDS.191 or g.30368.CDS.2757) | -
3-oxoacyl-[acyl-carrier-protein] reductase (n-C4:0) | Acetoacetyl-ACP + H+ + NADPH <=> (3R)-3-Hydroxyacyl-[acyl-carrier protein] + NADP+ | cytosol | 1.1.1.100 | g.30368.CDS.1651 or g.30368.CDS.1189 or g.30368.CDS.837 | -
3-hydroxyacyl-[acyl-carrier-protein] dehydratase (n-C4:0) | (3R)-3-Hydroxyacyl-[acyl-carrier protein] => But-2-enoyl-[acyl-carrier protein] + H2O | cytosol | 4.2.1.58 | - | -
enoyl-[acyl-carrier-protein] reductase (NADH) (n-C4:0) | But-2-enoyl-[acyl-carrier protein] + H+ + NADH => Butyryl-ACP (n-C4:0ACP) + NAD+ | cytosol | 2.3.1.- | g.30368.CDS.2644 | -
3-oxoacyl-[acyl-carrier-protein] synthase (n-C6:0) | Butyryl-ACP (n-C4:0ACP) + H+ + Malonyl-[acyl-carrier protein] => 3-Oxohexanoyl-[acyl-carrier protein] + acyl carrier protein + CO2 | cytosol | 2.3.1.86 | (g.30368.CDS.191 or g.30368.CDS.2757) and g.30368.CDS.929 | -
3-oxoacyl-[acyl-carrier-protein] reductase (n-C6:0) | 3-Oxohexanoyl-[acyl-carrier protein] + H+ + NADPH <=> (R)-3-Hydroxyhexanoyl-[acyl-carrier protein] + NADP+ | cytosol | 1.1.1.100, 2.3.1.-, 2.3.1.85 | g.30368.CDS.1189 or g.30368.CDS.1651 or g.30368.CDS.837 | -
3-hydroxyacyl-[acyl-carrier-protein] dehydratase (n-C6:0) | (R)-3-Hydroxyhexanoyl-[acyl-carrier protein] => H2O + trans-Hex-2-enoyl-[acyl-carrier protein] | cytosol | 2.3.1.-, 2.3.1.85, 2.3.1.86 | - | -
enoyl-[acyl-carrier-protein] reductase (NADH) (n-C6:0) | H+ + NADH + trans-Hex-2-enoyl-[acyl-carrier protein] => Hexanoyl-ACP (n-C6:0ACP) + NAD+ | cytosol | 2.3.1.- | g.30368.CDS.2644 | -
3-oxoacyl-[acyl-carrier-protein] synthase (n-C8:0) | H+ + Hexanoyl-ACP (n-C6:0ACP) + Malonyl-[acyl-carrier protein] => 3-Oxooctanoyl-[acyl-carrier protein] + acyl carrier protein + CO2 | cytosol | 2.3.1.86 | (g.30368.CDS.191 or g.30368.CDS.2757) and g.30368.CDS.929 | -
3-oxoacyl-[acyl-carrier-protein] reductase (n-C8:0) | 3-Oxooctanoyl-[acyl-carrier protein] + H+ + NADPH <=> (R)-3-Hydroxyoctanoyl-[acyl-carrier protein] + NADP+ | cytosol | 1.1.1.100, 2.3.1.-, 2.3.1.85 | g.30368.CDS.1189 or g.30368.CDS.1651 or g.30368.CDS.837 | -
3-hydroxyacyl-[acyl-carrier-protein] dehydratase (n-C8:0) | (R)-3-Hydroxyoctanoyl-[acyl-carrier protein] => H2O + trans-Oct-2-enoyl-[acyl-carrier protein] | cytosol | 2.3.1.-, 2.3.1.85, 2.3.1.86 | - | -
enoyl-[acyl-carrier-protein] reductase (NADH) (n-C8:0) | H+ + NADH + trans-Oct-2-enoyl-[acyl-carrier protein] => NAD+ + Octanoyl-ACP (n-C8:0ACP) | cytosol | 2.3.1.- | g.30368.CDS.2644 | -
3-oxoacyl-[acyl-carrier-protein] synthase (n-C10:0) | H+ + Malonyl-[acyl-carrier protein] + Octanoyl-ACP (n-C8:0ACP) => 3-Oxodecanoyl-[acyl-carrier protein] + acyl carrier protein + CO2 | cytosol | 2.3.1.86 | g.30368.CDS.929 and (g.30368.CDS.2757 or g.30368.CDS.191) | -
3-oxoacyl-[acyl-carrier-protein] reductase (n-C10:0) | 3-Oxodecanoyl-[acyl-carrier protein] + H+ + NADPH <=> (R)-3-Hydroxydecanoyl-[acyl-carrier protein] + NADP+ | cytosol | 1.1.1.100, 2.3.1.-, 2.3.1.85 | g.30368.CDS.1189 or g.30368.CDS.1651 or g.30368.CDS.837 | -
3-hydroxyacyl-[acyl-carrier-protein] dehydratase (n-C10:0) | (R)-3-Hydroxydecanoyl-[acyl-carrier protein] => H2O + trans-Dec-2-enoyl-[acyl-carrier protein] | cytosol | 2.3.1.-, 2.3.1.85, 2.3.1.86 | - | -
enoyl-[acyl-carrier-protein] reductase (NADH) (n-C10:0) | H+ + NADH + trans-Dec-2-enoyl-[acyl-carrier protein] => Decanoyl-ACP (n-C10:0ACP) + NAD+ | cytosol | 2.3.1.- | g.30368.CDS.2644 | -
3-oxoacyl-[acyl-carrier-protein] synthase (n-C12:0) | Decanoyl-ACP (n-C10:0ACP) + H+ + Malonyl-[acyl-carrier protein] => 3-Oxododecanoyl-[acyl-carrier protein] + acyl carrier protein + CO2 | cytosol | 2.3.1.86 | g.30368.CDS.929 and (g.30368.CDS.2757 or g.30368.CDS.191) | -
3-oxoacyl-[acyl-carrier-protein] reductase (n-C12:0) | 3-Oxododecanoyl-[acyl-carrier protein] + H+ + NADPH <=> (R)-3-Hydroxydodecanoyl-[acyl-carrier protein] + NADP+ | cytosol | 1.1.1.100, 2.3.1.-, 2.3.1.85 | g.30368.CDS.837 or g.30368.CDS.1189 or g.30368.CDS.1651 | -
3-hydroxyacyl-[acyl-carrier-protein] dehydratase (n-C12:0) | (R)-3-Hydroxydodecanoyl-[acyl-carrier protein] => H2O + trans-Dodec-2-enoyl-[acyl-carrier protein] | cytosol | 2.3.1.-, 2.3.1.85, 2.3.1.86 | - | -
enoyl-[acyl-carrier-protein] reductase (NADH) (n-C12:0) | H+ + NADH + trans-Dodec-2-enoyl-[acyl-carrier protein] => Dodecanoyl-ACP (n-C12:0ACP) + NAD+ | cytosol | 2.3.1.- | g.30368.CDS.2644 | -

Genes: g.30368.CDS.1189, g.30368.CDS.1651, g.30368.CDS.837, g.30368.CDS.929, g.30368.CDS.2757, g.30368.CDS.191, g.30368.CDS.2644